Phosphatidylinositol phosphate metabolism in Homo sapiens
Subsystem of blankName (saracardoso/Metabolic_Models), a genome-scale metabolic model of Homo sapiens. It holds 8 reactions and 9 genes.

1. Phosphatidylinositol-3,4-Bisphosphate 4-Phosphatase, EC 3.1.3.66
   H2O + phosphatidylinositol-4,5-bisphosphate → 1-phosphatidyl-1D-myo-inositol-5-phosphate + Pi  (nucleus)
   Evidence: PMID 11756679, 7556092, 7567999, 9295334, 9356448 Closed in the default model.

2. Phosphatidylinositol-3,4,5-Trisphosphate 3-Phosphatase, EC 3.1.3.67
   1-phosphatidyl-1D-myo-inositol-5-phosphate + H2O → PI pool + Pi  (nucleus)
   Evidence: PMID 7556092, 9367831 Closed in the default model.

3. Phospholipase D, EC 3.1.4.4
   H2O + PI pool → H+ + inositol + phosphatidate-LD-PI pool  (cytosol)
   Genes: PLD2
   Evidence: PMID 3135804 Closed in the default model.

4. Phospholipase D, EC 3.1.4.4
   H2O + PI pool → H+ + inositol + phosphatidate-LD-PI pool  (endoplasmic reticulum)
   Genes: PLD1
   Evidence: PMID 3135804 Closed in the default model.

5. Phosphatidylinositol-3,4-Bisphosphate 4-Phosphatase, EC 3.1.3.66
   H2O + phosphatidylinositol-4,5-bisphosphate → Pi + 1-phosphatidyl-1D-myo-inositol-5-phosphate  (mitochondria)
   Genes: OXSM
   Evidence: PMID 11756679, 7556092, 7567999, 9295334, 9356448 Closed in the default model.

6. 1-Phosphatidylinositol 4-Kinase, EC 2.7.1.67
   ATP + 1-phosphatidyl-1D-myo-inositol-5-phosphate → ADP + H+ + phosphatidylinositol-4,5-bisphosphate  (mitochondria)
   Genes: PI4KB or PI4KA
   Evidence: PMID 10358929, 11493657, 7961848, 9211928 Closed in the default model.

7. 1-Phosphatidylinositol-4-Phosphate 5-Kinase, EC 2.7.1.68
   ATP + phosphatidylinositol-3,5-bisphosphate → ADP + H+ + phosphatidylinositol-3,4,5-trisphosphate  (endoplasmic reticulum)
   Genes: PIP4K2A or PIP4K2C or PIP4K2B
   Evidence: PMID 10231032, 10358929, 11493657, 9211928 Closed in the default model.

8. Phosphatidylinositol-3,4,5-Trisphosphate 3-Phosphatase, EC 3.1.3.67
   H2O + phosphatidylinositol-3,4,5-trisphosphate → phosphatidylinositol-3,5-bisphosphate + Pi  (endoplasmic reticulum)
   Genes: TPTE2
   Evidence: PMID 7556092 Closed in the default model.

Genes: OXSM, PIP4K2A, PIP4K2C, PIP4K2B, PI4KB, PI4KA, TPTE2, PLD2, PLD1